Glycerophospholipid metabolism in Gardnerella vaginalis
Subsystem of 2702.503 (emmamglass/bacterialvaginosis_interactions), a genome-scale metabolic model of Gardnerella vaginalis. It holds 7 reactions and 4 genes.
The model file names no subsystems; reactions are grouped by the subsystem or pathway that their identifiers have in BiGG, VMH, KEGG or MetaCyc, so a group may be only a fragment of its pathway.
Gene identifiers with a prefix, such as gvg:HMPREF0421_20811, appear to be sequence matches in KEGG and can belong to other species.

1. CTP:sn-glycerol-3-phosphate cytidylyltransferase, EC 2.7.7.39
   CTP + Glycerol-3-phosphate <-> CDPglycerol + PPi  (cytosol)

2. ATP:ethanolamine O-phosphotransferase, EC 2.7.1.82
   ATP + Aminoethanol <-> ADP + H+ + Phosphoethanolamine  (cytosol)

3. Ethanolamine-Phosphate Phosphate-Lyase (Deaminating; Acetaldehyde-Forming), EC 4.2.3.2
   Phosphoethanolamine + H2O -> Phosphate + NH3 + Acetaldehyde  (cytosol)

4. CTP:phosphatidate cytidyltransferase, EC 2.7.7.41
   CTP + 1,2-diacyl-sn-glycerol 3-phosphate <-> CDP-diacylglycerol + PPi  (cytosol)
   Genes: gvg:HMPREF0421_20811

5. CDPdiacylglycerol:sn-glycerol-3-phosphate 3-phosphatidyltransferase, EC 2.7.8.5
   Glycerol-3-phosphate + CDP-diacylglycerol <-> Phosphatidylglycerophosphate + CMP + H+  (cytosol)
   Genes: gvg:HMPREF0421_20870 or gva:HMPREF0424_0840

6. Cdp-Diacylglycerol:Phosphatidylglycerol 3-Phosphatidyltransferase, EC 2.7.8.-
   CDP-diacylglycerol + Phosphatidylglycerol <-> Cardiolipin + CMP + H+  (cytosol)
   Genes: gva:HMPREF0424_0802

7. CDPdiacylglycerol phosphatidylhydrolase, EC 3.6.1.26
   H2O + CDP-diacylglycerol <-> CMP + 2 H+ + 1,2-diacyl-sn-glycerol 3-phosphate  (cytosol)

Genes: gvg:HMPREF0421_20811, gvg:HMPREF0421_20870, gva:HMPREF0424_0840, gva:HMPREF0424_0802